mycolyl-arabinogalactan-peptidoglycan complex biosynthesis in Roseicyclus elongatus
Subsystem of Roseibacterium-elongatum (paromita98/RECONSTRUCTION-OF-GENOME-SCALE-METABOLIC-MODEL), a genome-scale metabolic model of Roseicyclus elongatus. It holds 3 reactions and 1 gene.

reaction | equation | compartment | EC | gene rule | PMID
rxn00214_c0: UDPglucose 4-epimerase | UDP-glucose <=> UDP-galactose | cytosol | 5.1.3.2 | NZ_CP004372_1_1185451_1184456 | -
rxn00295_c0: UDP-N-acetyl-D-glucosamine 4-epimerase | UDP-N-acetylglucosamine <=> UDP-N-acetyl-D-galactosamine | cytosol | 5.1.3.2 | NZ_CP004372_1_1185451_1184456 | -
rxn02138_c0: dTDPglucose 4-epimerase | dTDPglucose <=> dTDP-galactose | cytosol | 5.1.3.2 | NZ_CP004372_1_1185451_1184456 | -